Pathway: Nicotinate and nicotinamide metabolism - Wolbachia endosymbiont of Cruorifilaria tuberocauda
KEGG pathway wet00760
Organism: Wolbachia endosymbiont of Cruorifilaria tuberocauda (Prokaryotes > Bacteria > Alphaproteobacteria > Wolbachia)
Genes are placed on KEGG's reference pathway by orthology. The organism may not use every step.
Class: Metabolism > Metabolism of cofactors and vitamins

[Reactions]
Nicotinate D-ribonucleotide => Nicotinate D-ribonucleoside. Nicotinate D-ribonucleotide + H2O <=> Nicotinate D-ribonucleoside + Orthophosphate (R03346, EC 3.1.3.5). Catalysed by 5'/3'-nucleotidase: surE (GOY13_01645).
NAD+ => NADP+. ATP + NAD+ <=> ADP + NADP+ (R00104, EC 2.7.1.23). Catalysed by NAD+ kinase: GOY13_00655.
Nicotinamide D-ribonucleotide => Nicotinamide-beta-riboside. Nicotinamide D-ribonucleotide + H2O <=> Nicotinamide-beta-riboside + Orthophosphate (R02323, EC 3.1.3.5). Catalysed by 5'/3'-nucleotidase: surE.
